Exchange and demand reactions in an organism or community that the file does not name
Subsystem of iECBD_1354 (pascalaldo/bigg_models_data), a genome-scale metabolic model of an organism or community that the file does not name. It holds 343 reactions.

Boundary reactions, cytosol, leaves the system: p-Cresol; 5'-deoxyribose; Aminoacetaldehyde; S-Adenosyl-4-methylthio-2-oxobutanoate; (2R,4S)-2-methyl-2,3,3,4-tetrahydroxytetrahydrofuran; Oxamate.
Boundary reactions, extracellular space, leaves the system: (R)-Propane-1,2-diol; (S)-Propane-1,2-diol; 1,4-alpha-D-glucan; 1,5-Diaminopentane; 2',3'-Cyclic AMP; 2',3'-Cyclic CMP; 2',3'-Cyclic GMP; 2',3'-Cyclic UMP; 2,3-diaminopropionate; meso-2,6-Diaminoheptanedioate; 2-Dehydro-3-deoxy-D-gluconate; 3,4-Dihydroxyphenylacetaldehyde; 3'-AMP; 3'-cmp; 3'-GMP; 3-hydroxycinnamic acid; 3-Hydroxypropanoate; 3-(3-hydroxy-phenyl)propionate; 3'-UMP; 4-Aminobutanoate; 4-Hydroxyphenylacetaldehyde; 5-Dehydro-D-gluconate; 5-Methylthio-D-ribose; L-alanine-D-glutamate; L-alanine-D-glutamate-meso-2,6-diaminoheptanedioate; L-alanine-D-glutamate-meso-2,6-diaminoheptanedioate-D-alanine; L-alanine-L-glutamate; Acetate; Acetoacetate; Acetaldehyde; N-Acetyl-D-galactosamine; N-Acetyl-D-galactosamine 1-phosphate; N-Acetyl-D-glucosamine; N-Acetyl-D-glucosamine 1-phosphate; N-Acetyl-D-mannosamine; N-Acetylmuramate; N-Acetylneuraminate; 4-Amino-4-deoxy-L-arabinose modified core oligosaccharide lipid A; O-Acetyl-L-serine; Adenine; Adenosine; Adenosylcobalamin; silver; Agmatine; 2-Oxoglutarate; beta-Alanine; D-Alanine; L-Alanine; D-Alanyl-D-alanine; D-Allose; Allantoin; AMP; N-Acetyl-D-glucosamine(anhydrous)N-Acetylmuramic acid; L-Arabinose; Arbutin; aerobactin minus Fe3; Aerobactin; L-Arginine; L-Ascorbate; L-Asparagine; arsenite; L-Aspartate; Biotin; Butyrate (n-C4:0); butanesulfonate; Cobinamide; Cadmium; Cys-Gly; Choline; N,N'-diacetylchitobiose; Citrate; Chloramphenicol; CMP; core oligosaccharide lipid A; core oligosaccharide lipid A diphosphate; coprogen; coprogen unloaded (no Fe(III)); L-Carnitine; D-Carnitine; Cytosine; Cu+; Hydrogen cyanide; Cyanate; D-Cysteine; L-Cysteine; Cytidine; Deoxyadenosine; dAMP; Decanoate (n-C10:0); dCMP; Deoxycytidine; Dodecanoate (n-C12:0); dGMP; Deoxyguanosine; Dihydroxyacetone; dIMP; Deoxyinosine; Dimethyl sulfide; Dimethyl sulfoxide; Dopamine; doxorubicin; dTMP; dUMP; Deoxyuridine; (enterobacterial common antigen)x4 core oligosaccharide lipid A; phosphoethanolamine KDO(2)-lipid (A); Enterochelin; Ethanolamine; ethanesulfonate; Ethanol; D-Fructose 6-phosphate; Formaldehyde; Fe(III)dicitrate; ferric 2,3-dihydroxybenzoylserine; Fe(III)hydroxamate; Fe(III)hydoxamate, unloaded; Ferrichrome; Ferrichrome minus Fe(III); Fe-enterobactin; ferroxamine; ferroxamine minus Fe(3); Formate; D-Fructose; fructoselysine; D-Fructuronate; L-Fucose; Fumarate; fusidic acid; D-Glucose 1-phosphate; sn-Glycero-3-phosphocholine; sn-Glycero-3-phosphoethanolamine; Glycerophosphoglycerol; sn-Glycero-3-phospho-1-inositol; Glycerophosphoserine; D-Glucose 6-phosphate; D-Galactose; beta D-Galactose; alpha-D-Galactose 1-phosphate; D-Galactarate; D-Galactonate; L-Galactonate; Galactitol; D-Galacturonate; D-Glucosamine; D-Glucosamine 6-phosphate; gamma-butyrobetaine; GDP; D-Gluconate; D-Glucarate; D-Glucuronate.
Boundary reactions, extracellular space, leaves the system: D-Glucuronate 1-phosphate; L-Glutamine; L-Glutamate; Glycine; D-Glyceraldehyde; Glycine betaine; Glycerol; (R)-Glycerate; Glycerol 2-phosphate; Glycerol 3-phosphate; Glycolate; GMP; Guanosine; Oxidized glutathione; Reduced glutathione; GTP; Guanine; H2; Hydrogen peroxide; Hydrogen sulfide; hepta-acylated core oligosaccharide lipid A (E. coli); hepta-acylated KDO(2)-lipid (A); Hexadecanoate (n-C16:0); Hexadecenoate (n-C16:1); Hg2+; L-Histidine; L-Homoserine; Hexanoate (n-C6:0); Hypoxanthine; L-Idonate; L-Isoleucine; IMP; Indole; myo-Inositol; Inosine; Isethionic acid; KDO(2)-lipid IV(A); D-Lactate; L-Lactate; Lactose; L-Leucine; KDO(2)-lipid (A); cold adapted KDO(2)-lipid (A); Lipoate; L-Lysine; L-Lyxose; D-Malate; L-Malate; Maltose; Maltohexaose; Maltopentaose; Maltotriose; Maltotetraose; D-Mannose; D-Mannose 6-phosphate; 2(alpha-D-Mannosyl)-D-glycerate; Melibiose; Methanol; D-Methionine; L-Methionine; L-methionine-R-sulfoxide; L-Methionine Sulfoxide; minocycline; myo-Inositol hexakisphosphate; S-Methyl-L-methionine; D-Mannitol; methanesulfonate; Nitrous oxide; Nicotinate; NMN; Nitric oxide; Nitrite; Nitrate; novobiocin; (O16 antigen)x4 core oligosaccharide lipid A; Superoxide anion; octadecanoate (n-C18:0); octadecenoate (n-C18:1); octanoate (n-C8:0); Ornithine; Orotate; Phenylacetaldehyde; Phenethylamine; L-Phenylalanine; Protoheme; (R)-Pantothenate; Propionate (n-C3:0); Propanal; Phenylpropanoate; Phosphonate; L-Proline; L-Prolinylglycine; psicoselysine; O-Phospho-L-serine; Putrescine; Pyridoxamine; Pyridoxal; Pyridoxine; Pyruvate; Quinate; alpha-D-Ribose 5-phosphate; rifampin; D-Ribose; L-Rhamnose; D-Sorbitol; D-Serine; L-Serine; Shikimate; sulfur dioxide; Sulfite; Spermidine; Succinate; Sucrose; sulfoacetate; D-tartrate; L-tartrate; Taurine; Thiocyanate; Thiamin; L-Threonine; L-Threonine O-3-phosphate; Thymine; Thymidine; trimethylamine; Trimethylamine N-oxide; Trehalose; L-Tryptophan; Thiosulfate; tetradecanoate (n-C14:0); tetradecenoate (n-C14:1); tetracycline; Tyramine; L-Tyrosine; Phosphotyrosine; UDP-N-acetyl-D-glucosamine; UDP-N-acetyl-D-galactosamine; UDPglucose; UDPgalactose; UDP-D-glucuronate; UMP; Uracil; Urea; Uridine; L-Valine; Xanthine; Xanthosine 5'-phosphate; Xanthosine; D-Xylose; L-Xylulose; 3 Hydroxyphenylacetic acid.
Boundary reactions, extracellular space, leaves the system: 3 Nitrotyramine; 6 Aminopenicillanic acid; 4 Hydroxyphenylacetic acid; Penicillin G; Phenylacetic acid; Salicin; D Galactosamine; Raffinose; O6 antigen x4 core oligosaccharide lipid A; D-Arabinose; 4-Hydroxyphenylacetate.
Boundary reactions, extracellular space, both ways: Calcium; Cob(I)alamin; Chloride; CO2; Co2+; Cu2+; Fe2+; Fe3+; D-Glucose; H+; H2O; potassium; magnesium; Mn2+; Molybdate; Sodium; Ammonium; nickel; O2; Phosphate; Selenate; selenite; Sulfate; tungstate; Zinc.
Boundary reactions, periplasm, leaves the system: 2 3 2'3' Tetrakis beta hydroxymyristoyl D glucosaminyl 1 6 beta D glucosamine 1 4' bisphosphate.